Cardiolipin Biosynthesis CL(20:5(5Z,8Z,11Z,14Z,17Z)/18:2(9Z,12Z)/20:5(5Z,8Z,11Z,14Z,17Z)/18:0) (SMP0704847)

Organism: Rattus norvegicus
Category: Metabolite Pathway / Metabolic

Description:
Cardiolipin (CL) is an important component of the inner mitochondrial membrane where it constitutes about 20% of the total lipid composition. It is essential for the optimal function of numerous enzymes that are involved in mitochondrial energy metabolism (Wikipedia). Cardiolipin biosynthesis occurs mainly in the mitochondria, but there also exists an alternative synthesis route for CDP-diacylglycerol that takes place in the endoplasmic reticulum. This second route may supplement this pathway. All membrane-localized enzymes are coloured dark green in the image. First, dihydroxyacetone phosphate (or glycerone phosphate) from glycolysis is used by the cytosolic enzyme glycerol-3-phosphate dehydrogenase [NAD(+)] to synthesize sn-glycerol 3-phosphate. Second, the mitochondrial outer membrane enzyme glycerol-3-phosphate acyltransferase esterifies an acyl-group to the sn-1 position of sn-glycerol 3-phosphate to form 1-acyl-sn-glycerol 3-phosphate (lysophosphatidic acid or LPA). Third, the enzyme 1-acyl-sn-glycerol-3-phosphate acyltransferase converts LPA into phosphatidic acid (PA or 1,2-diacyl-sn-glycerol 3-phosphate) by esterifying an acyl-group to the sn-2 position of the glycerol backbone. PA is then transferred to the inner mitochondrial membrane to continue cardiolipin synthesis. Fourth, magnesium-dependent phosphatidate cytidylyltransferase catalyzes the conversion of PA into CDP-diacylglycerol. Fifth, CDP-diacylglycerol--glycerol-3-phosphate 3-phosphatidyltransferase synthesizes phosphatidylglycerophosphate (PGP). Sixth, phosphatidylglycerophosphatase and protein-tyrosine phosphatase dephosphorylates PGP to form phosphatidylglycerol (PG). Last, cardiolipin synthase catalyzes the synthesis of cardiolipin by transferring a phosphatidyl group from a second CDP-diacylglycerol to PG. It requires a divalent metal cation cofactor.

References:
PMID 15057822, PMID 22673903, PMID 15489334, PMID 15632090